A KEGG organism pathway
Organism: Erythrobacter litoralis HTCC2594 (Prokaryotes > Bacteria > Alphaproteobacteria > Erythrobacter)
Derived from the reference map by orthology, which does not show that the pathway is active here.

## Reactions
- 5-Oxopentanoate <=> Glutarate. 5-Oxopentanoate + NAD+ + H2O <=> Glutarate + NADH + H+ (R02401, EC 1.2.1.20). Catalysed by succinate-semialdehyde dehydrogenase / glutarate-semialdehyde dehydrogenase: ELI_12665, ELI_11370, ELI_08730.
- Glutaryl-CoA => Crotonoyl-CoA. Glutaryl-CoA + Electron-transferring flavoprotein <=> Crotonoyl-CoA + Reduced electron-transferring flavoprotein + CO2 (R02488, EC 1.3.8.6). Catalysed by glutaryl-CoA dehydrogenase: ELI_09200.
- Crotonoyl-CoA => (S)-3-Hydroxybutanoyl-CoA. (S)-3-Hydroxybutanoyl-CoA <=> Crotonoyl-CoA + H2O (R03026, EC 4.2.1.17). Catalysed by enoyl-CoA hydratase: ELI_10035.
- Acetoacetyl-CoA => Acetyl-CoA. 2 Acetyl-CoA <=> CoA + Acetoacetyl-CoA (R00238, EC 2.3.1.16, 2.3.1.9). Catalysed by acetyl-CoA C-acetyltransferase: ELI_00285, ELI_00045, ELI_06705, ELI_12035, ELI_01475, ELI_12090.
- [Dihydrolipoyllysine-residue succinyltransferase] S-glutaryldihydrolipoyllysine => Glutaryl-CoA. Glutaryl-CoA + Enzyme N6-(dihydrolipoyl)lysine <=> CoA + [Dihydrolipoyllysine-residue succinyltransferase] S-glutaryldihydrolipoyllysine (R02571, EC 2.3.1.61). Catalysed by 2-oxoglutarate dehydrogenase E2 component (dihydrolipoamide succinyltransferase): ELI_08005.
- Enzyme N6-(dihydrolipoyl)lysine => Enzyme N6-(lipoyl)lysine. Enzyme N6-(dihydrolipoyl)lysine + NAD+ <=> Enzyme N6-(lipoyl)lysine + NADH + H+ (R07618, EC 1.8.1.4). Catalysed by dihydrolipoyl dehydrogenase: ELI_06145, ELI_08010.

This pathway is Lysine degradation - Erythrobacter litoralis HTCC2594.
KEGG pathway eli00310
Class: Metabolism > Amino acid metabolism
